Generated from BioCyc Pathway/Genome Database (SystemsBioinformatics/pub-data): Reactions with no subsystem (part 9 of 9)
Organism: Pseudomonas putida KT2440
1457 reactions and 566 genes.

1313. RXN66-476, EC 1.2.1.3
   an odd numbered straight chain 2,3,4-saturated fatty aldehyde + H2O + NAD+ → an odd numbered straight chain 2,3,4-saturated fatty acid + NADH + 2 H+  (CCO-CYTOSOL)
   Genes: (PP_2680) or (PP_2487) or (PP_0545)
   Note: BIOCYC: RXN66-476

1314. straight chain fatty acyl-CoA ligase, EC 6.2.1.3
   an odd numbered straight chain 2,3,4-saturated fatty acid + coenzyme A + ATP → an odd numbered straight chain 2,3,4-saturated fatty acyl CoA + diphosphate + AMP  (CCO-CYTOSOL)
   Genes: (PP_4550) or (PP_4549) or (PP_2038) or (PP_4063) or (PP_3724) or (PP_2709) or (PP_2213) or (PP_3458)
   Note: BIOCYC: RXN66-477

1315. RXN66-472, EC 1.2.1.3
   a 2-methyl branched 2,3,4-saturated fatty aldehyde + H2O + NAD+ → a 2-methyl branched 2,3,4-saturated fatty acid + NADH + 2 H+  (CCO-CYTOSOL)
   Genes: (PP_2680) or (PP_2487) or (PP_0545)
   Note: BIOCYC: RXN66-472

1316. Imidazole acetaldehyde:NAD+ oxidoreductase, EC 1.2.1.3
   imidazole acetaldehyde + H2O + NAD+ → 4-imidazoleacetate + NADH + 2 H+  (CCO-CYTOSOL)
   Genes: (PP_0545) or (PP_2487) or (PP_2680)
   Note: BIOCYC: RXN-10089

1317. N4-Acetylaminobutanal:NAD+ oxidoreductase, EC 1.2.1.3
   4-acetamidobutanal + H2O + NAD+ → 4-acetamidobutanoate + NADH + 2 H+  (CCO-CYTOSOL)
   Genes: (PP_0545) or (PP_2487) or (PP_2680)
   Note: BIOCYC: RXN-37

1318. carboxyspermidine carboxy-lyase (spermidine-forming), EC 4.1.1.-
   carboxyspermidine + H+ ⇌ spermidine + CO2  (CCO-CYTOSOL)
   Genes: PP_2929
   Note: BIOCYC: RXN-11564

1319. L-Gulono-1,4-lactone lactonohydrolase, EC 3.1.1.17
   L-gulono-1,4-lactone + H2O → L-gulonate + H+  (CCO-CYTOSOL)
   Genes: PP_1170
   Note: BIOCYC: RXN-8783

1320. RXN-19574, EC 3.4.19.13
   indol-3-ylmethylisothiocyanate-[gamma-Glu-Cys} + H2O → indol-3-ylmethylisothiocyanate-L-cysteine + L-glutamate  (CCO-CYTOSOL)
   Genes: PP_4659
   Note: BIOCYC: RXN-19574

1321. RXN-16656, EC 1.2.1.3
   (2E)-hexadecenal + H2O + NAD+ → (2E)-hexadecenoate + NADH + 2 H+  (CCO-CYTOSOL)
   Genes: (PP_0545) or (PP_2487) or (PP_2680)
   Note: BIOCYC: RXN-16656

1322. RXN-19607, EC 3.4.19.13
   S-(4-nitrobenzyl)-glutatione + H2O → S-(4-nitrobenzyl)-L-cysteinylglycine + L-glutamate  (CCO-CYTOSOL)
   Genes: PP_4659
   Note: BIOCYC: RXN-19607

1323. RXN-19608, EC 3.4.19.13
   S-methylglutathione + H2O → S-methyl-L-cysteinylglycine + L-glutamate  (CCO-CYTOSOL)
   Genes: PP_4659
   Note: BIOCYC: RXN-19608

1324. RXN0-5364, EC 1.1.3.-
   (S)-2-hydroxyglutarate + oxygen → 2-oxoglutarate + hydrogen peroxide  (CCO-CYTOSOL)
   Genes: PP_2910
   Note: BIOCYC: RXN0-5364

1325. aldehyde dehydrogenase (decanal, NAD), EC 1.2.1.3
   decanal + H2O + NAD+ → decanoate + NADH + 2 H+  (CCO-CYTOSOL)
   Genes: (PP_2680) or (PP_2487) or (PP_0545)
   Note: BIOCYC: RXN-16653

1326. aldehyde dehydrogenase (dodecanal, NAD), EC 1.2.1.3
   dodecanal + H2O + NAD+ → laurate + NADH + 2 H+  (CCO-CYTOSOL)
   Genes: (PP_2680) or (PP_2487) or (PP_0545)
   Note: BIOCYC: RXN-16654

1327. Aldehyde:NAD+ oxidoreductase, EC 1.2.1.3
   perillyl aldehyde + H2O + NAD+ → perillate + NADH + 2 H+  (CCO-CYTOSOL)
   Genes: (PP_0545) or (PP_2487) or (PP_2680)
   Note: BIOCYC: RXN-14280

1328. rxn03485, EC 5.99.1.4
   2-hydroxychromene-2-carboxylate ⇌ trans-O-hydroxybenzylidenepyruvate  (CCO-CYTOSOL)
   Genes: PP_2882
   Note: BIOCYC: RXNN-386

1329. Indole-3-acetaldehyde:NAD+ oxidoreductase, EC 1.2.1.3
   (indol-3-yl)acetaldehyde + H2O + NAD+ → (indol-3-yl)acetate + NADH + 2 H+  (CCO-CYTOSOL)
   Genes: (PP_0545) or (PP_2487) or (PP_2680)
   Note: BIOCYC: RXN-10715

1330. RXN-19393, EC 1.14.13.8
   methamphetamine + oxygen + NADPH → N-methyl-N-[(2S)-1-phenylpropan-2-yl]hydroxylamine + H2O + NADP+  (CCO-CYTOSOL)
   Genes: PP_2805
   Note: BIOCYC: RXN-19393

1331. RXN-19394, EC 1.14.13.8
   N-methyl-N-[(2S)-1-phenylpropan-2-yl]hydroxylamine + oxygen + NADPH + H+ → (Z)-methyl(oxido)(1-phenylpropan-2-ylidene)azanium + 2 H2O + NADP+  (CCO-CYTOSOL)
   Genes: PP_2805
   Note: BIOCYC: RXN-19394

1332. dCTP aminohydrolase, EC 3.5.4.13
   dCTP + H2O + H+ → dUTP + ammonium  (CCO-CYTOSOL)
   Genes: PP_1100
   Note: BIOCYC: DCTP-DEAM-RXN

1333. 2-Propyn-1-al:NAD+ oxidoreductase, EC 1.2.1.3
   prop-2-ynal + H2O + NAD+ → propynoate + NADH + 2 H+  (CCO-CYTOSOL)
   Genes: (PP_0545) or (PP_2487) or (PP_2680)
   Note: BIOCYC: RXN-14224

1334. CTP aminohydrolase, EC 3.5.4.13
   CTP + H2O + H+ → UTP + ammonium  (CCO-CYTOSOL)
   Genes: PP_1100
   Note: BIOCYC: RXN-14118

1335. Uridine triphosphate pyrophosphohydrolase, EC 3.6.1.9
   UTP + H2O → UMP + diphosphate + H+  (CCO-CYTOSOL)
   Genes: (PP_5100) or (PP_1657)
   Note: BIOCYC: RXN-14139

1336. 1.14.13.8-RXN
   N,N-dimethylaniline + oxygen + NADPH + H+ → N,N-dimethylaniline-N-oxide + H2O + NADP+  (CCO-CYTOSOL)
   Genes: PP_2805
   Note: BIOCYC: 1.14.13.8-RXN

1337. ALDHDEHYDROG-RXN, EC 1.2.1.3
   an aldehyde + H2O + NAD+ → a carboxylate + NADH + 2 H+  (CCO-CYTOSOL)
   Genes: (PP_0545) or (PP_2487) or (PP_2680)
   Note: BIOCYC: ALDHDEHYDROG-RXN

1338. RXN-19604, EC 3.4.19.13
   3-(glutathion-S-yl)-3-methylhexan-1-ol + H2O → S-(6-hydroxy-4-methylhexan-4-yl)-L-cysteinylglycine + L-glutamate  (CCO-CYTOSOL)
   Genes: PP_4659
   Note: BIOCYC: RXN-19604

1339. RXN-19391, EC 1.14.13.8
   amphetamine + oxygen + NADPH → N-(1-phenylpropan-2-yl)hydroxylamine + H2O + NADP+  (CCO-CYTOSOL)
   Genes: PP_2805
   Note: BIOCYC: RXN-19391

1340. RXN-19392, EC 1.14.13.8
   N-(1-phenylpropan-2-yl)hydroxylamine + oxygen + NADPH + H+ → (E)-N-(1-phenylpropan-2-ylidene)hydroxylamine + 2 H2O + NADP+  (CCO-CYTOSOL)
   Genes: PP_2805
   Note: BIOCYC: RXN-19392

1341. D-Glucuronolactone:NAD+ oxidoreductase, EC 1.2.1.3
   D-glucurono-6,3-lactone + 2 H2O + NAD+ → D-glucarate + NADH + 3 H+  (CCO-CYTOSOL)
   Genes: (PP_0545) or (PP_2487) or (PP_2680)
   Note: BIOCYC: RXN-14225

1342. RXN66-81, EC 1.14.13.8
   (S)-nicotine + oxygen + NADPH → nicotine-1'-N-oxide + H2O + NADP+  (CCO-CYTOSOL)
   Genes: PP_2805
   Note: BIOCYC: RXN66-81

1343. 4-HYDROXYBUTYRATE-DEHYDROGENASE-RXN, EC 1.1.1.61
   succinate semialdehyde + NADH + H+ → 4-hydroxybutanoate + NAD+  (CCO-CYTOSOL)
   Genes: PP_2650
   Note: BIOCYC: 4-HYDROXYBUTYRATE-DEHYDROGENASE-RXN

1344. Magnesium (Mg+2) ABC transporter (ubtake, periplasm), EC 3.6.3.2
   Mg2+ [CCO-OUT] + H2O [CCO-IN] + ATP [CCO-IN] → Mg2+ [CCO-IN] + ADP [CCO-IN] + phosphate [CCO-IN] + H+ [CCO-IN]
   Note: BIOCYC: TRANS-RXN-250

1345. 3.6.3.2-RXN
   Mg2+ [CCO-OUT] + H2O [CCO-IN] + ATP [CCO-IN] → Mg2+ [CCO-IN] + ADP [CCO-IN] + phosphate [CCO-IN] + H+ [CCO-IN]
   Note: BIOCYC: 3.6.3.2-RXN

1346. ATP:kanamycin 3'-O-phosphotransferase, EC 2.7.1.95
   a kanamycin + ATP → a kanamycin 3'-phosphate + ADP + H+  (CCO-CYTOSOL)
   Genes: PP_2791
   Note: BIOCYC: KANAMYCIN-KINASE-RXN

1347. 1.2.1.45-RXN, EC 1.1.1.312
   2-hydroxy-4-carboxymuconate semialdehyde hemiacetal + NADP+ ⇌ 2-pyrone-4,6-dicarboxylate + NADPH + H+  (CCO-CYTOSOL)
   Genes: PP_2602
   Note: BIOCYC: 1.2.1.45-RXN

1348. Glycerol-3-phosphate dehydrogenase, EC 1.1.5.3
   sn-glycerol 3-phosphate [CCO-IN] + ubiquinone-6 [CCO-CYTOSOL] → glycerone phosphate [CCO-IN] + ubiquinol-6 [CCO-CYTOSOL]
   Genes: PP_1073
   Note: BIOCYC: |RXN0-5258-Yeast|

1349. 5-methyluridine54 tRNA methyltransferase, EC 2.1.1.35
   a uracil54 in tRNA + S-adenosyl-L-methionine → a 5-methyluracil54 in tRNA + S-adenosyl-L-homocysteine + H+  (CCO-CYTOSOL)
   Genes: PP_4654
   Note: BIOCYC: TRNA-URACIL-5--METHYLTRANSFERASE-RXN

1350. 3-Hydroxy-L-tyrosine carboxy-lyase, EC 4.1.1.28
   L-dopa + H+ ⇌ dopamine + CO2  (CCO-CYTOSOL)
   Genes: PP_2552
   Note: BIOCYC: RXN66-221

1351. 23S rRNA (guanine1835-N2)-methyltransferase, EC 2.1.1.174
   a guanine1835 in 23S rRNA + S-adenosyl-L-methionine → an N2-methylguanine1835 in 23S rRNA + S-adenosyl-L-homocysteine + H+  (CCO-CYTOSOL)
   Genes: PP_4648
   Note: BIOCYC: RXN-11635

1352. 5-hydroxytryptophan decarboxylase, EC 4.1.1.28
   5-hydroxy-L-tryptophan + H+ ⇌ serotonin + CO2  (CCO-CYTOSOL)
   Genes: PP_2552
   Note: BIOCYC: RXN3DJ-170

1353. RXN-19236, EC 2.3.2.13
   a [protein]-L-glutamine + serotonin → a [protein] N6-[(5-hydroxy-1H-indol-3-yl)ethyl]-L-glutamine + ammonium  (CCO-CYTOSOL)
   Genes: PP_2686
   Note: BIOCYC: RXN-19236

1354. S-adenosyl-L-methionine:(E)-prop-1-ene-1,2,3-tricarboxylate, EC 2.1.1.144
   trans-aconitate + S-adenosyl-L-methionine → (E)-3-(methoxycarbonyl)pent-2-enedioate + S-adenosyl-L-homocysteine  (CCO-CYTOSOL)
   Genes: PP_2545
   Note: BIOCYC: RXN0-2441

1355. RXN-17155, EC 2.3.1.-
   quinoxaline-2-carboxyl adenylate + an aryl-carrier protein → a quinoxaline-2-carboxyl-[aryl-carrier protein] + AMP + H+  (CCO-CYTOSOL)
   Genes: (PP_1915) or (PP_2777)
   Note: BIOCYC: RXN-17155

1356. reduced-riboflavin:NADP+ oxidoreductase, EC 1.5.1.30
   reduced riboflavin + NADP+ ⇌ riboflavin + NADPH + 2 H+  (CCO-CYTOSOL)
   Genes: (PP_0236) or (PP_0860) or (PP_1703) or (PP_2371) or (PP_2764)
   Note: BIOCYC: NADPH-DEHYDROGENASE-FLAVIN-RXN

1357. RXN-17110, EC 4.2.1.134
   (3R,9Z,12Z,15Z,18Z)-3-hydroxytetracosatetraenoyl-CoA → (2E,9Z,12Z,15Z,18Z)-tetracosapentaenoyl-CoA + H2O  (CCO-CYTOSOL)
   Genes: (PP_4817) or (PP_3000) or (PP_0580)
   Note: BIOCYC: RXN-17110

1358. RXN-16113, EC 4.2.1.134
   (3R,7Z,10Z,13Z,16Z)-3-hydroxydocosatetraenoyl-CoA ⇌ (2E,7Z,10Z,13Z,16Z)-docosapentaenoyl-CoA + H2O  (CCO-CYTOSOL)
   Genes: (PP_4817) or (PP_3000) or (PP_0580)
   Note: BIOCYC: RXN-16113

1359. TRANS-2-ENOYL-COA-REDUCTASE-NAD+-RXN-TETRADECANOYL-COA/NAD//CPD-15568/NADH/PROTON.45., EC 1.3.1.44
   2E)-tetradec-2-enoyl-CoA + NADH + H+ → myristoyl-CoA + NAD+  (CCO-CYTOSOL)
   Genes: PP_4635
   Note: BIOCYC: TRANS-2-ENOYL-COA-REDUCTASE-NAD+-RXN

1360. RXN-16130, EC 4.2.1.134
   (3R,9Z,12Z,15Z,18Z,21Z)-3-hydroxytetracosapentaenoyl-CoA ⇌ (2E,9Z,12Z,15Z,18Z,21Z)-tetracosahexaenoyl-CoA + H2O  (CCO-CYTOSOL)
   Genes: (PP_4817) or (PP_3000) or (PP_0580)
   Note: BIOCYC: RXN-16130

1361. alpha-D-Glucose 6-phosphate ketol-isomerase, EC 5.1.3.15
   alpha-D-glucose 6-phosphate ⇌ beta-D-glucose 6-phosphate  (CCO-CYTOSOL)
   Genes: PP_1020
   Note: BIOCYC: GLUCOSE-6-PHOSPHATE-1-EPIMERASE-RXN

1362. RXN66-526-GLC-6-P/WATER//GLC/Pi.22., EC 3.1.3.9, 3.1.3.58
   beta-D-glucose 6-phosphate + H2O → beta-D-glucopyranose + phosphate  (CCO-CYTOSOL)
   Genes: PP_2052
   Note: BIOCYC: RXN66-526

1363. RXN66-526-GLC-6-P/WATER//ALPHA-GLUCOSE/Pi.32., EC 3.1.3.9, 3.1.3.58
   beta-D-glucose 6-phosphate + H2O → alpha-D-glucopyranose + phosphate  (CCO-CYTOSOL)
   Genes: PP_2052
   Note: BIOCYC: RXN66-526

1364. RXN66-526-GLC-6-P/WATER//Glucopyranose/Pi.32., EC 3.1.3.9, 3.1.3.58
   beta-D-glucose 6-phosphate + H2O → D-glucopyranose + phosphate  (CCO-CYTOSOL)
   Genes: PP_2052
   Note: BIOCYC: RXN66-526

1365. 2.3.2.13-RXN
   a [protein]-L-lysine + a [protein]-L-glutamine → a protein with an N6-(gamma-glutamyl)-L-lysine crosslink + ammonium  (CCO-CYTOSOL)
   Genes: PP_2686
   Note: BIOCYC: 2.3.2.13-RXN

1366. RXN-14049
   L-homoserine → (2Z)-2-aminobut-2-enoate + H2O + H+  (CCO-CYTOSOL)
   Genes: PP_4571
   Note: BIOCYC: RXN-14049

1367. HOMOSERDEAM-RXN, EC 4.4.1.1
   L-homoserine → 2-oxobutanoate + ammonium  (CCO-CYTOSOL)
   Genes: PP_4571
   Note: BIOCYC: HOMOSERDEAM-RXN

1368. 3.4.11.10-RXN
   a peptide with an N-terminal L-leucine + H2O → L-leucine + a peptide + H+  (CCO-CYTOSOL)
   Genes: PP_0980
   Note: BIOCYC: 3.4.11.10-RXN

1369. CYSTAGLY-RXN, EC 4.4.1.1
   L-cystathionine + H2O → 2-oxobutanoate + L-cysteine + ammonium  (CCO-CYTOSOL)
   Genes: PP_4571
   Note: BIOCYC: RXN-15130

1370. 23S rRNA (adenine1618-N6)-methyltransferase, EC 2.1.1.181
   adenine1618 in 23S rRNA + S-adenosyl-L-methionine → an N6-methyladenine1618 in 23S rRNA + S-adenosyl-L-homocysteine + H+  (CCO-CYTOSOL)
   Genes: PP_0976
   Note: BIOCYC: RXN-11596

1371. 8-oxoguanine aminohydrolase, EC 3.5.4.32
   7,8-dihydro-8-oxoguanine + H2O + H+ ⇌ urate + ammonium  (CCO-CYTOSOL)
   Genes: PP_2584
   Note: BIOCYC: RXN-11455

1372. RXN-15210
   an E. coli osmoregulated periplasmic glucan (OPG) + an L-1-phosphatidylethanolamine ⇌ an E. coli osmoregulated periplasmic glucan with phosphotidylethanolamine substituent + a 1,2-diacyl-sn-glycerol  (CCO-CYTOSOL)
   Genes: PP_2579
   Note: BIOCYC: RXN-15210

1373. 1,2-diacylglycerol kinase (ambiguous), EC 2.7.1.107
   a 1,2-diacyl-sn-glycerol + ATP → a 1,2-diacyl-sn-glycerol 3-phosphate + ADP + H+  (CCO-CYTOSOL)
   Genes: (PP_1636) or (PP_2973)
   Note: BIOCYC: DIACYLGLYKIN-RXN

1374. RXN-14223, EC 2.7.1.15
   2'-deoxyribose + ATP → 2-deoxy-D-ribose 5-phosphate + ADP + H+  (CCO-CYTOSOL)
   Genes: PP_2458
   Note: BIOCYC: RXN-14223

1375. L-Histidinol:NAD+ oxidoreductase, EC 1.1.1.23
   histidinol + H2O + 2 NAD+ → L-histidine + 2 NADH + 3 H+  (CCO-CYTOSOL)
   Genes: PP_0966
   Note: BIOCYC: RXN-8001

1376. 3.5.1.27-RXN, EC 3.5.1.88
   an N-formyl-L-methionylaminoacyl-tRNA + H2O → a L-methionylaminoacyl-tRNA + formate + H+  (CCO-CYTOSOL)
   Genes: (PP_0068) or (PP_4559)
   Note: BIOCYC: 3.5.1.27-RXN

1377. 3.6.3.23-RXN-L-GAMMA-GLUTAMYLCYSTEINE/ATP/WATER//L-GAMMA-GLUTAMYLCYSTEINE/ADP/Pi/PROTON.75.
   gamma-L-glutamyl-L-cysteine [CCO-OUT] + H2O [CCO-IN] + ATP [CCO-IN] → gamma-L-glutamyl-L-cysteine [CCO-IN] + ADP [CCO-IN] + phosphate [CCO-IN] + H+ [CCO-IN]
   Note: BIOCYC: 3.6.3.23-RXN

1378. 3.6.3.23-RXN-CPD-14415/ATP/WATER//CPD-14415/ADP/Pi/PROTON.45.
   [L-Asp(4-L-Arg)] dipeptide [CCO-OUT] + H2O [CCO-IN] + ATP [CCO-IN] → [L-Asp(4-L-Arg)] dipeptide [CCO-IN] + ADP [CCO-IN] + phosphate [CCO-IN] + H+ [CCO-IN]
   Note: BIOCYC: 3.6.3.23-RXN

1379. 3.6.3.23-RXN-D-ALA-D-ALA/ATP/WATER//D-ALA-D-ALA/ADP/Pi/PROTON.49.
   D-alanyl-D-alanine [CCO-OUT] + H2O [CCO-IN] + ATP [CCO-IN] → D-alanyl-D-alanine [CCO-IN] + ADP [CCO-IN] + phosphate [CCO-IN] + H+ [CCO-IN]
   Note: BIOCYC: 3.6.3.23-RXN

1380. 3.6.3.23-RXN-CPD-14416/ATP/WATER//CPD-14416/ADP/Pi/PROTON.45.
   cyanophycin primer [CCO-OUT] + H2O [CCO-IN] + ATP [CCO-IN] → cyanophycin primer [CCO-IN] + ADP [CCO-IN] + phosphate [CCO-IN] + H+ [CCO-IN]
   Note: BIOCYC: 3.6.3.23-RXN

1381. 3.6.3.23-RXN-CPD0-1965/ATP/WATER//CPD0-1965/ADP/Pi/PROTON.45.
   Nalpha,Nepsilon-diacetyl-lysyl-D-alanyl-D-alanine [CCO-OUT] + H2O [CCO-IN] + ATP [CCO-IN] → Nalpha,Nepsilon-diacetyl-lysyl-D-alanyl-D-alanine [CCO-IN] + ADP [CCO-IN] + phosphate [CCO-IN] + H+ [CCO-IN]
   Note: BIOCYC: 3.6.3.23-RXN

1382. 3.6.3.23-RXN-CPD-20746/ATP/WATER//CPD-20746/ADP/Pi/PROTON.45.
   Nalpha,Nepsilon-diacetyl-lysyl-D-alanine [CCO-OUT] + H2O [CCO-IN] + ATP [CCO-IN] → Nalpha,Nepsilon-diacetyl-lysyl-D-alanine [CCO-IN] + ADP [CCO-IN] + phosphate [CCO-IN] + H+ [CCO-IN]
   Note: BIOCYC: 3.6.3.23-RXN

1383. 3.6.3.23-RXN-CYS-GLY/ATP/WATER//CYS-GLY/ADP/Pi/PROTON.41.
   L-cysteinylglycine [CCO-OUT] + H2O [CCO-IN] + ATP [CCO-IN] → L-cysteinylglycine [CCO-IN] + ADP [CCO-IN] + phosphate [CCO-IN] + H+ [CCO-IN]
   Note: BIOCYC: 3.6.3.23-RXN

1384. 3.6.3.23-RXN-CPD-14417/ATP/WATER//CPD-14417/ADP/Pi/PROTON.45.
   cyanophycin primer-L-aspartate [CCO-OUT] + H2O [CCO-IN] + ATP [CCO-IN] → cyanophycin primer-L-aspartate [CCO-IN] + ADP [CCO-IN] + phosphate [CCO-IN] + H+ [CCO-IN]
   Note: BIOCYC: 3.6.3.23-RXN

1385. 3.6.3.23-RXN-CPD0-1082/ATP/WATER//CPD0-1082/ADP/Pi/PROTON.45.
   L-alanyl-gamma-D-glutamyl-meso-2,6-diaminopimeloyl-D-alanine [CCO-OUT] + H2O [CCO-IN] + ATP [CCO-IN] → L-alanyl-gamma-D-glutamyl-meso-2,6-diaminopimeloyl-D-alanine [CCO-IN] + ADP [CCO-IN] + phosphate [CCO-IN] + H+ [CCO-IN]
   Note: BIOCYC: 3.6.3.23-RXN

1386. 3.6.3.23-RXN-CPD0-1085/ATP/WATER//CPD0-1085/ADP/Pi/PROTON.45.
   L-alanyl-gamma-D-glutamyl-meso-2,6-diaminopimeloyl-D-alanyl-D-alanine [CCO-OUT] + H2O [CCO-IN] + ATP [CCO-IN] → L-alanyl-gamma-D-glutamyl-meso-2,6-diaminopimeloyl-D-alanyl-D-alanine [CCO-IN] + ADP [CCO-IN] + phosphate [CCO-IN] + H+ [CCO-IN]
   Note: BIOCYC: 3.6.3.23-RXN

1387. 3.6.3.23-RXN-CPD-13359/ATP/WATER//CPD-13359/ADP/Pi/PROTON.45.
   N-acetyl-D-glucosaminyl-N-acetylmuramoyl-L-alanyl-D-glutamyl-6-carboxy-L-lysyl-D-alanine [CCO-OUT] + H2O [CCO-IN] + ATP [CCO-IN] → N-acetyl-D-glucosaminyl-N-acetylmuramoyl-L-alanyl-D-glutamyl-6-carboxy-L-lysyl-D-alanine [CCO-IN] + ADP [CCO-IN] + phosphate [CCO-IN] + H+ [CCO-IN]
   Note: BIOCYC: 3.6.3.23-RXN

1388. 3.6.3.23-RXN-CPD-13360/ATP/WATER//CPD-13360/ADP/Pi/PROTON.45.
   N-acetyl-D-glucosaminyl-N-acetylmuramoyl-L-alanyl-D-glutamyl-6-carboxy-L-lysine [CCO-OUT] + H2O [CCO-IN] + ATP [CCO-IN] → N-acetyl-D-glucosaminyl-N-acetylmuramoyl-L-alanyl-D-glutamyl-6-carboxy-L-lysine [CCO-IN] + ADP [CCO-IN] + phosphate [CCO-IN] + H+ [CCO-IN]
   Note: BIOCYC: 3.6.3.23-RXN

1389. 3.6.3.23-RXN-L-ALA-GAMMA-D-GLU-DAP/ATP/WATER//L-ALA-GAMMA-D-GLU-DAP/ADP/Pi/PROTON.69.
   L-alanyl-gamma-D-glutamyl-meso-diaminopimelate [CCO-OUT] + H2O [CCO-IN] + ATP [CCO-IN] → L-alanyl-gamma-D-glutamyl-meso-diaminopimelate [CCO-IN] + ADP [CCO-IN] + phosphate [CCO-IN] + H+ [CCO-IN]
   Note: BIOCYC: 3.6.3.23-RXN

1390. 3.6.3.23-RXN-GLYCYLGLYCINE/ATP/WATER//GLYCYLGLYCINE/ADP/Pi/PROTON.53.
   glycyl-glycine [CCO-OUT] + H2O [CCO-IN] + ATP [CCO-IN] → glycyl-glycine [CCO-IN] + ADP [CCO-IN] + phosphate [CCO-IN] + H+ [CCO-IN]
   Note: BIOCYC: 3.6.3.23-RXN

1391. 3.6.3.23-RXN-CPD-15384/ATP/WATER//CPD-15384/ADP/Pi/PROTON.45.
   L-alanyl-gamma-D-glutamyl-L-lysyl-D-alanyl-D-alanine [CCO-OUT] + H2O [CCO-IN] + ATP [CCO-IN] → L-alanyl-gamma-D-glutamyl-L-lysyl-D-alanyl-D-alanine [CCO-IN] + ADP [CCO-IN] + phosphate [CCO-IN] + H+ [CCO-IN]
   Note: BIOCYC: 3.6.3.23-RXN

1392. 3.6.3.23-RXN-CPD-20750/ATP/WATER//CPD-20750/ADP/Pi/PROTON.45.
   L-alanyl-gamma-D-glutamyl-L-lysyl-D-alanine [CCO-OUT] + H2O [CCO-IN] + ATP [CCO-IN] → L-alanyl-gamma-D-glutamyl-L-lysyl-D-alanine [CCO-IN] + ADP [CCO-IN] + phosphate [CCO-IN] + H+ [CCO-IN]
   Note: BIOCYC: 3.6.3.23-RXN

1393. RXN-13120, EC 5.3.2.6
   (2Z,4E)-2-hydroxyhexa-2,4-dienedioate ⇌ (3E)-2-oxohex-3-enedioate  (CCO-CYTOSOL)
   Genes: PP_2504
   Note: BIOCYC: RXN-8529

1394. TRANS-RXN0-268, EC 3.6.3.23
   L-alanyl-gamma-D-glutamyl-meso-diaminopimelate [CCO-OUT] + H2O [CCO-IN] + ATP [CCO-IN] → L-alanyl-gamma-D-glutamyl-meso-diaminopimelate [CCO-IN] + ADP [CCO-IN] + phosphate [CCO-IN] + H+ [CCO-IN]
   Note: BIOCYC: TRANS-RXN0-268

1395. 15-tetracosenoate-CoA ligase, EC 6.2.1.3
   (15Z)-tetracosenoate + coenzyme A + ATP → (Z)-15-tetracosenoyl-CoA + diphosphate + AMP  (CCO-CYTOSOL)
   Genes: (PP_4550) or (PP_4549) or (PP_2038) or (PP_4063) or (PP_3724) or (PP_3458) or (PP_2709) or (PP_2213)
   Note: BIOCYC: RXN-13290

1396. RXN-16395-CPD-17641/WATER//CPD-17640/CO-A/PROTON.39., EC 3.1.2.2
   18-hydroxystearoyl-CoA + H2O → 18-hydroxystearate + coenzyme A + H+  (CCO-CYTOSOL)
   Genes: (PP_0418) or (PP_2318) or (PP_5356) or (PP_5331) or (PP_4975) or (PP_4762) or (PP_2308) or (PP_1466) or (PP_1218)
   Note: BIOCYC: RXN-16395

1397. RXN-16401, EC 6.2.1.3
   18-hydroxystearate + coenzyme A + ATP ⇌ 18-hydroxystearoyl-CoA + diphosphate + AMP  (CCO-CYTOSOL)
   Genes: (PP_4550) or (PP_4549) or (PP_2038) or (PP_4063) or (PP_3724) or (PP_2709) or (PP_2213) or (PP_3458)
   Note: BIOCYC: RXN-16401

1398. eicosapentaenoyl-CoA hydrolase, EC 3.1.2.2
   (5Z,8Z,11Z,14Z,17Z)-icosapentaenoyl-CoA + H2O → (5Z,8Z,11Z,14Z,17Z)-icosapentaenoate + coenzyme A + H+  (CCO-CYTOSOL)
   Genes: (PP_1218) or (PP_1466) or (PP_2308) or (PP_4762) or (PP_4975) or (PP_5331) or (PP_5356) or (PP_0418) or (PP_2318)
   Note: BIOCYC: RXN-13430

1399. RXN-12978, EC 6.2.1.3
   (5Z,8Z,11Z,14Z,17Z)-icosapentaenoate + coenzyme A + ATP → (5Z,8Z,11Z,14Z,17Z)-icosapentaenoyl-CoA + diphosphate + AMP  (CCO-CYTOSOL)
   Genes: (PP_2213) or (PP_2709) or (PP_3458) or (PP_3724) or (PP_4063) or (PP_2038) or (PP_4549) or (PP_4550)
   Note: BIOCYC: RXN-12978

1400. RXN0-5223-CPD-2183/ATP//CPDQT-520/ADP/PROTON.35., EC 2.7.1.-
   1-oleoyl-2-palmitoyl-phosphatidylglycerol + ATP → phosphatidylglycerophosphate (1-octadecenoyl(9Z), 2-palmitoyl) + ADP + H+  (CCO-CYTOSOL)
   Genes: PP_2125
   Note: BIOCYC: RXN0-5223

1401. PGP phosphatase, EC 3.1.3.27
   phosphatidylglycerophosphate (1-octadecenoyl(9Z), 2-palmitoyl) + H2O → 1-oleoyl-2-palmitoyl-phosphatidylglycerol + phosphate  (CCO-CYTOSOL)
   Genes: PP_0520
   Note: BIOCYC: RXN-13313

1402. CHER-RXN, EC 2.1.1.80
   a [protein]-alpha-L-glutamate + S-adenosyl-L-methionine → a [protein]-L-glutamate-O5-methyl-ester + S-adenosyl-L-homocysteine  (CCO-CYTOSOL)
   Genes: PP_4392
   Note: BIOCYC: CHER-RXN

1403. CheB methylesterase, EC 3.1.1.61
   a [protein]-L-glutamate-O5-methyl-ester + H2O → methanol + a [protein]-alpha-L-glutamate + H+  (CCO-CYTOSOL)
   Genes: (PP_1493) or (PP_4337)
   Note: BIOCYC: MCPMETEST-RXN

1404. RXN-15830-Cytochromes-CL-Red/OXYGEN-MOLECULE/PROTON//Cytochromes-CL-Ox/PROTON/WATER.74., EC 1.9.3.1
   4 a reduced cytochrome cL [CCO-OUT] + oxygen [CCO-IN] + 8 H+ [CCO-IN] → 4 an oxidized cytochrome cL [CCO-OUT] + 2 H2O [CCO-IN] + 4 H+ [CCO-OUT]
   Note: BIOCYC: RXN-15830

1405. RXN-18580-Cytochromes-CL-Ox/CPD-9956//Cytochromes-CL-Red/UBIQUINONE-8/PROTON.67., EC 1.10.2.2
   2 an oxidized cytochrome cL [CCO-OUT] + ubiquinol-8 [CCO-OUT-CCO-IN] → 2 a reduced cytochrome cL [CCO-OUT] + ubiquinone-8 [CCO-OUT-CCO-IN] + 2 H+ [CCO-OUT]
   Genes: PP_1317
   Note: BIOCYC: RXN-18580

1406. CYTOCHROME-C-OXIDASE-RXN-Cytochromes-CL-Red/OXYGEN-MOLECULE/PROTON//Cytochromes-CL-Ox/PROTON/WATER.74., EC 1.9.3.1
   4 a reduced cytochrome cL [CCO-OUT] + oxygen [CCO-IN] + 8 H+ [CCO-IN] → 4 an oxidized cytochrome cL [CCO-OUT] + 2 H2O [CCO-IN] + 4 H+ [CCO-OUT]
   Note: BIOCYC: CYTOCHROME-C-OXIDASE-RXN

1407. RXN-15816-Cytochromes-CL-Ox/CPD-9956//Cytochromes-CL-Red/UBIQUINONE-8/PROTON.67., EC 1.10.2.2
   2 an oxidized cytochrome cL [CCO-OUT] + ubiquinol-8 [T] → 2 a reduced cytochrome cL [CCO-OUT] + ubiquinone-8 [T] + 2 H+ [CCO-IN]
   Genes: PP_1317
   Note: BIOCYC: RXN-15816

1408. 1.10.2.2-RXN-Cytochromes-CL-Ox/CPD-9956//Cytochromes-CL-Red/UBIQUINONE-8/PROTON.67.
   2 an oxidized cytochrome cL [CCO-OUT] + ubiquinol-8 [CCO-OUT-CCO-IN] → 2 a reduced cytochrome cL [CCO-OUT] + ubiquinone-8 [CCO-OUT-CCO-IN] + 2 H+ [CCO-OUT]
   Genes: (PP_1319) or (PP_1317)
   Note: BIOCYC: 1.10.2.2-RXN

1409. RXN-15830-Reduced-NapC-proteins/OXYGEN-MOLECULE/PROTON//Oxidized-NapC-proteins/PROTON/WATER.82., EC 1.9.3.1
   4 a reduced [NapC protein] [CCO-OUT] + oxygen [CCO-IN] + 8 H+ [CCO-IN] → 4 an oxidized [NapC protein] [CCO-OUT] + 2 H2O [CCO-IN] + 4 H+ [CCO-OUT]
   Note: BIOCYC: RXN-15830

1410. RXN-18580-Oxidized-NapC-proteins/CPD-9956//Reduced-NapC-proteins/UBIQUINONE-8/PROTON.75., EC 1.10.2.2
   2 an oxidized [NapC protein] [CCO-OUT] + ubiquinol-8 [CCO-OUT-CCO-IN] → 2 a reduced [NapC protein] [CCO-OUT] + ubiquinone-8 [CCO-OUT-CCO-IN] + 2 H+ [CCO-OUT]
   Genes: PP_1317
   Note: BIOCYC: RXN-18580

1411. CYTOCHROME-C-OXIDASE-RXN-Reduced-NapC-proteins/OXYGEN-MOLECULE/PROTON//Oxidized-NapC-proteins/PROTON/WATER.82., EC 1.9.3.1
   4 a reduced [NapC protein] [CCO-OUT] + oxygen [CCO-IN] + 8 H+ [CCO-IN] → 4 an oxidized [NapC protein] [CCO-OUT] + 2 H2O [CCO-IN] + 4 H+ [CCO-OUT]
   Note: BIOCYC: CYTOCHROME-C-OXIDASE-RXN

1412. RXN-15816-Oxidized-NapC-proteins/CPD-9956//Reduced-NapC-proteins/UBIQUINONE-8/PROTON.75., EC 1.10.2.2
   2 an oxidized [NapC protein] [CCO-OUT] + ubiquinol-8 [T] → 2 a reduced [NapC protein] [CCO-OUT] + ubiquinone-8 [T] + 2 H+ [CCO-IN]
   Genes: PP_1317
   Note: BIOCYC: RXN-15816

1413. 1.10.2.2-RXN-Oxidized-NapC-proteins/CPD-9956//Reduced-NapC-proteins/UBIQUINONE-8/PROTON.75.
   2 an oxidized [NapC protein] [CCO-OUT] + ubiquinol-8 [CCO-OUT-CCO-IN] → 2 a reduced [NapC protein] [CCO-OUT] + ubiquinone-8 [CCO-OUT-CCO-IN] + 2 H+ [CCO-OUT]
   Genes: (PP_1319) or (PP_1317)
   Note: BIOCYC: 1.10.2.2-RXN

1414. RXN-15830-Cytochromes-c3-Reduced/OXYGEN-MOLECULE/PROTON//Cytochromes-c3-Oxidized/PROTON/WATER.84., EC 1.9.3.1
   4 a reduced cytochrome c3 [CCO-OUT] + oxygen [CCO-IN] + 8 H+ [CCO-IN] → 4 an oxidized cytochrome c3 [CCO-OUT] + 2 H2O [CCO-IN] + 4 H+ [CCO-OUT]
   Note: BIOCYC: RXN-15830

1415. RXN-18580-Cytochromes-c3-Oxidized/CPD-9956//Cytochromes-c3-Reduced/UBIQUINONE-8/PROTON.77., EC 1.10.2.2
   2 an oxidized cytochrome c3 [CCO-OUT] + ubiquinol-8 [CCO-OUT-CCO-IN] → 2 a reduced cytochrome c3 [CCO-OUT] + ubiquinone-8 [CCO-OUT-CCO-IN] + 2 H+ [CCO-OUT]
   Genes: PP_1317
   Note: BIOCYC: RXN-18580

1416. CYTOCHROME-C-OXIDASE-RXN-Cytochromes-c3-Reduced/OXYGEN-MOLECULE/PROTON//Cytochromes-c3-Oxidized/PROTON/WATER.84., EC 1.9.3.1
   4 a reduced cytochrome c3 [CCO-OUT] + oxygen [CCO-IN] + 8 H+ [CCO-IN] → 4 an oxidized cytochrome c3 [CCO-OUT] + 2 H2O [CCO-IN] + 4 H+ [CCO-OUT]
   Note: BIOCYC: CYTOCHROME-C-OXIDASE-RXN

1417. RXN-15816-Cytochromes-c3-Oxidized/CPD-9956//Cytochromes-c3-Reduced/UBIQUINONE-8/PROTON.77., EC 1.10.2.2
   2 an oxidized cytochrome c3 [CCO-OUT] + ubiquinol-8 [T] → 2 a reduced cytochrome c3 [CCO-OUT] + ubiquinone-8 [T] + 2 H+ [CCO-IN]
   Genes: PP_1317
   Note: BIOCYC: RXN-15816

1418. 1.10.2.2-RXN-Cytochromes-c3-Oxidized/CPD-9956//Cytochromes-c3-Reduced/UBIQUINONE-8/PROTON.77.
   2 an oxidized cytochrome c3 [CCO-OUT] + ubiquinol-8 [CCO-OUT-CCO-IN] → 2 a reduced cytochrome c3 [CCO-OUT] + ubiquinone-8 [CCO-OUT-CCO-IN] + 2 H+ [CCO-OUT]
   Genes: (PP_1319) or (PP_1317)
   Note: BIOCYC: 1.10.2.2-RXN

1419. RXN-15830-Reduced-cytochromes-C4/OXYGEN-MOLECULE/PROTON//Oxidized-cytochromes-C4/PROTON/WATER.84., EC 1.9.3.1
   4 a reduced cytochrome c4 [CCO-OUT] + oxygen [CCO-IN] + 8 H+ [CCO-IN] → 4 an oxidized cytochrome c4 [CCO-OUT] + 2 H2O [CCO-IN] + 4 H+ [CCO-OUT]
   Note: BIOCYC: RXN-15830

1420. RXN-18580-Oxidized-cytochromes-C4/CPD-9956//Reduced-cytochromes-C4/UBIQUINONE-8/PROTON.77., EC 1.10.2.2
   2 an oxidized cytochrome c4 [CCO-OUT] + ubiquinol-8 [CCO-OUT-CCO-IN] → 2 a reduced cytochrome c4 [CCO-OUT] + ubiquinone-8 [CCO-OUT-CCO-IN] + 2 H+ [CCO-OUT]
   Genes: PP_1317
   Note: BIOCYC: RXN-18580

1421. CYTOCHROME-C-OXIDASE-RXN-Reduced-cytochromes-C4/OXYGEN-MOLECULE/PROTON//Oxidized-cytochromes-C4/PROTON/WATER.84., EC 1.9.3.1
   4 a reduced cytochrome c4 [CCO-OUT] + oxygen [CCO-IN] + 8 H+ [CCO-IN] → 4 an oxidized cytochrome c4 [CCO-OUT] + 2 H2O [CCO-IN] + 4 H+ [CCO-OUT]
   Note: BIOCYC: CYTOCHROME-C-OXIDASE-RXN

1422. RXN-15816-Oxidized-cytochromes-C4/CPD-9956//Reduced-cytochromes-C4/UBIQUINONE-8/PROTON.77., EC 1.10.2.2
   2 an oxidized cytochrome c4 [CCO-OUT] + ubiquinol-8 [T] → 2 a reduced cytochrome c4 [CCO-OUT] + ubiquinone-8 [T] + 2 H+ [CCO-IN]
   Genes: PP_1317
   Note: BIOCYC: RXN-15816

1423. 1.10.2.2-RXN-Oxidized-cytochromes-C4/CPD-9956//Reduced-cytochromes-C4/UBIQUINONE-8/PROTON.77.
   2 an oxidized cytochrome c4 [CCO-OUT] + ubiquinol-8 [CCO-OUT-CCO-IN] → 2 a reduced cytochrome c4 [CCO-OUT] + ubiquinone-8 [CCO-OUT-CCO-IN] + 2 H+ [CCO-OUT]
   Genes: (PP_1319) or (PP_1317)
   Note: BIOCYC: 1.10.2.2-RXN

1424. RXN-15830-Reduced-CycA1-cytochromes/OXYGEN-MOLECULE/PROTON//Oxidized-CycA1-cytochromes/PROTON/WATER.90., EC 1.9.3.1
   4 a reduced CycA1 cytochrome [CCO-OUT] + oxygen [CCO-IN] + 8 H+ [CCO-IN] → 4 an oxidized CycA1 cytochrome [CCO-OUT] + 2 H2O [CCO-IN] + 4 H+ [CCO-OUT]
   Note: BIOCYC: RXN-15830

1425. RXN-18580-Oxidized-CycA1-cytochromes/CPD-9956//Reduced-CycA1-cytochromes/UBIQUINONE-8/PROTON.83., EC 1.10.2.2
   2 an oxidized CycA1 cytochrome [CCO-OUT] + ubiquinol-8 [CCO-OUT-CCO-IN] → 2 a reduced CycA1 cytochrome [CCO-OUT] + ubiquinone-8 [CCO-OUT-CCO-IN] + 2 H+ [CCO-OUT]
   Genes: PP_1317
   Note: BIOCYC: RXN-18580

1426. CYTOCHROME-C-OXIDASE-RXN-Reduced-CycA1-cytochromes/OXYGEN-MOLECULE/PROTON//Oxidized-CycA1-cytochromes/PROTON/WATER.90., EC 1.9.3.1
   4 a reduced CycA1 cytochrome [CCO-OUT] + oxygen [CCO-IN] + 8 H+ [CCO-IN] → 4 an oxidized CycA1 cytochrome [CCO-OUT] + 2 H2O [CCO-IN] + 4 H+ [CCO-OUT]
   Note: BIOCYC: CYTOCHROME-C-OXIDASE-RXN

1427. RXN-15816-Oxidized-CycA1-cytochromes/CPD-9956//Reduced-CycA1-cytochromes/UBIQUINONE-8/PROTON.83., EC 1.10.2.2
   2 an oxidized CycA1 cytochrome [CCO-OUT] + ubiquinol-8 [T] → 2 a reduced CycA1 cytochrome [CCO-OUT] + ubiquinone-8 [T] + 2 H+ [CCO-IN]
   Genes: PP_1317
   Note: BIOCYC: RXN-15816

1428. RXN-15829-Reduced-CycA1-cytochromes/UBIQUINONE-8/PROTON//Oxidized-CycA1-cytochromes/CPD-9956/PROTON.90., EC 1.10.2.2
   2 a reduced CycA1 cytochrome [CCO-OUT] + ubiquinone-8 [T] + 4 H+ [CCO-IN] → 2 an oxidized CycA1 cytochrome [CCO-OUT] + ubiquinol-8 [T] + 2 H+ [CCO-OUT]
   Genes: (PP_1319) or (PP_1317)
   Note: BIOCYC: RXN-15829

1429. 1.10.2.2-RXN-Oxidized-CycA1-cytochromes/CPD-9956//Reduced-CycA1-cytochromes/UBIQUINONE-8/PROTON.83.
   2 an oxidized CycA1 cytochrome [CCO-OUT] + ubiquinol-8 [CCO-OUT-CCO-IN] → 2 a reduced CycA1 cytochrome [CCO-OUT] + ubiquinone-8 [CCO-OUT-CCO-IN] + 2 H+ [CCO-OUT]
   Genes: (PP_1319) or (PP_1317)
   Note: BIOCYC: 1.10.2.2-RXN

1430. RXN-15830-Reduced-cytochromes-c2/OXYGEN-MOLECULE/PROTON//Oxidized-cytochromes-c2/PROTON/WATER.84., EC 1.9.3.1
   4 a reduced cytochrome c2 [CCO-OUT] + oxygen [CCO-IN] + 8 H+ [CCO-IN] → 4 an oxidized cytochrome c2 [CCO-OUT] + 2 H2O [CCO-IN] + 4 H+ [CCO-OUT]
   Note: BIOCYC: RXN-15830

1431. RXN-18580-Oxidized-cytochromes-c2/CPD-9956//Reduced-cytochromes-c2/UBIQUINONE-8/PROTON.77., EC 1.10.2.2
   2 an oxidized cytochrome c2 [CCO-OUT] + ubiquinol-8 [CCO-OUT-CCO-IN] → 2 a reduced cytochrome c2 [CCO-OUT] + ubiquinone-8 [CCO-OUT-CCO-IN] + 2 H+ [CCO-OUT]
   Genes: PP_1317
   Note: BIOCYC: RXN-18580

1432. CYTOCHROME-C-OXIDASE-RXN-Reduced-cytochromes-c2/OXYGEN-MOLECULE/PROTON//Oxidized-cytochromes-c2/PROTON/WATER.84., EC 1.9.3.1
   4 a reduced cytochrome c2 [CCO-OUT] + oxygen [CCO-IN] + 8 H+ [CCO-IN] → 4 an oxidized cytochrome c2 [CCO-OUT] + 2 H2O [CCO-IN] + 4 H+ [CCO-OUT]
   Note: BIOCYC: CYTOCHROME-C-OXIDASE-RXN

1433. RXN-15816-Oxidized-cytochromes-c2/CPD-9956//Reduced-cytochromes-c2/UBIQUINONE-8/PROTON.77., EC 1.10.2.2
   2 an oxidized cytochrome c2 [CCO-OUT] + ubiquinol-8 [T] → 2 a reduced cytochrome c2 [CCO-OUT] + ubiquinone-8 [T] + 2 H+ [CCO-IN]
   Genes: PP_1317
   Note: BIOCYC: RXN-15816

1434. 1.10.2.2-RXN-Oxidized-cytochromes-c2/CPD-9956//Reduced-cytochromes-c2/UBIQUINONE-8/PROTON.77.
   2 an oxidized cytochrome c2 [CCO-OUT] + ubiquinol-8 [CCO-OUT-CCO-IN] → 2 a reduced cytochrome c2 [CCO-OUT] + ubiquinone-8 [CCO-OUT-CCO-IN] + 2 H+ [CCO-OUT]
   Genes: (PP_1319) or (PP_1317)
   Note: BIOCYC: 1.10.2.2-RXN

1435. RXN-15830-Cytochromes-C554-Red/OXYGEN-MOLECULE/PROTON//Cytochromes-C554-Ox/PROTON/WATER.78., EC 1.9.3.1
   4 a reduced cytochrome c554 [CCO-OUT] + oxygen [CCO-IN] + 8 H+ [CCO-IN] → 4 an oxidized cytochrome c554 [CCO-OUT] + 2 H2O [CCO-IN] + 4 H+ [CCO-OUT]
   Note: BIOCYC: RXN-15830

1436. RXN-18580-Cytochromes-C554-Ox/CPD-9956//Cytochromes-C554-Red/UBIQUINONE-8/PROTON.71., EC 1.10.2.2
   2 an oxidized cytochrome c554 [CCO-OUT] + ubiquinol-8 [CCO-OUT-CCO-IN] → 2 a reduced cytochrome c554 [CCO-OUT] + ubiquinone-8 [CCO-OUT-CCO-IN] + 2 H+ [CCO-OUT]
   Genes: PP_1317
   Note: BIOCYC: RXN-18580

1437. CYTOCHROME-C-OXIDASE-RXN-Cytochromes-C554-Red/OXYGEN-MOLECULE/PROTON//Cytochromes-C554-Ox/PROTON/WATER.78., EC 1.9.3.1
   4 a reduced cytochrome c554 [CCO-OUT] + oxygen [CCO-IN] + 8 H+ [CCO-IN] → 4 an oxidized cytochrome c554 [CCO-OUT] + 2 H2O [CCO-IN] + 4 H+ [CCO-OUT]
   Note: BIOCYC: CYTOCHROME-C-OXIDASE-RXN

1438. RXN-15816-Cytochromes-C554-Ox/CPD-9956//Cytochromes-C554-Red/UBIQUINONE-8/PROTON.71., EC 1.10.2.2
   2 an oxidized cytochrome c554 [CCO-OUT] + ubiquinol-8 [T] → 2 a reduced cytochrome c554 [CCO-OUT] + ubiquinone-8 [T] + 2 H+ [CCO-IN]
   Genes: PP_1317
   Note: BIOCYC: RXN-15816

1439. 1.10.2.2-RXN-Cytochromes-C554-Ox/CPD-9956//Cytochromes-C554-Red/UBIQUINONE-8/PROTON.71.
   2 an oxidized cytochrome c554 [CCO-OUT] + ubiquinol-8 [CCO-OUT-CCO-IN] → 2 a reduced cytochrome c554 [CCO-OUT] + ubiquinone-8 [CCO-OUT-CCO-IN] + 2 H+ [CCO-OUT]
   Genes: (PP_1319) or (PP_1317)
   Note: BIOCYC: 1.10.2.2-RXN

1440. RXN-15830-Reduced-cytochromes-c553/OXYGEN-MOLECULE/PROTON//Oxidized-cytochromes-c553/PROTON/WATER.88., EC 1.9.3.1
   4 a reduced cytochrome c-553 [CCO-OUT] + oxygen [CCO-IN] + 8 H+ [CCO-IN] → 4 an oxidized cytochrome c-553 [CCO-OUT] + 2 H2O [CCO-IN] + 4 H+ [CCO-OUT]
   Note: BIOCYC: RXN-15830

1441. RXN-18580-Oxidized-cytochromes-c553/CPD-9956//Reduced-cytochromes-c553/UBIQUINONE-8/PROTON.81., EC 1.10.2.2
   2 an oxidized cytochrome c-553 [CCO-OUT] + ubiquinol-8 [CCO-OUT-CCO-IN] → 2 a reduced cytochrome c-553 [CCO-OUT] + ubiquinone-8 [CCO-OUT-CCO-IN] + 2 H+ [CCO-OUT]
   Genes: PP_1317
   Note: BIOCYC: RXN-18580

1442. CYTOCHROME-C-OXIDASE-RXN-Reduced-cytochromes-c553/OXYGEN-MOLECULE/PROTON//Oxidized-cytochromes-c553/PROTON/WATER.88., EC 1.9.3.1
   4 a reduced cytochrome c-553 [CCO-OUT] + oxygen [CCO-IN] + 8 H+ [CCO-IN] → 4 an oxidized cytochrome c-553 [CCO-OUT] + 2 H2O [CCO-IN] + 4 H+ [CCO-OUT]
   Note: BIOCYC: CYTOCHROME-C-OXIDASE-RXN

1443. RXN-15816-Oxidized-cytochromes-c553/CPD-9956//Reduced-cytochromes-c553/UBIQUINONE-8/PROTON.81., EC 1.10.2.2
   2 an oxidized cytochrome c-553 [CCO-OUT] + ubiquinol-8 [T] → 2 a reduced cytochrome c-553 [CCO-OUT] + ubiquinone-8 [T] + 2 H+ [CCO-IN]
   Genes: PP_1317
   Note: BIOCYC: RXN-15816

1444. 1.10.2.2-RXN-Oxidized-cytochromes-c553/CPD-9956//Reduced-cytochromes-c553/UBIQUINONE-8/PROTON.81.
   2 an oxidized cytochrome c-553 [CCO-OUT] + ubiquinol-8 [CCO-OUT-CCO-IN] → 2 a reduced cytochrome c-553 [CCO-OUT] + ubiquinone-8 [CCO-OUT-CCO-IN] + 2 H+ [CCO-OUT]
   Genes: (PP_1319) or (PP_1317)
   Note: BIOCYC: 1.10.2.2-RXN

1445. RXN-15830-Cytochromes-C552-Red/OXYGEN-MOLECULE/PROTON//Cytochromes-C552-Ox/PROTON/WATER.78., EC 1.9.3.1
   4 a reduced cytochrome c552 [CCO-OUT] + oxygen [CCO-IN] + 8 H+ [CCO-IN] → 4 an oxidized cytochrome c552 [CCO-OUT] + 2 H2O [CCO-IN] + 4 H+ [CCO-OUT]
   Note: BIOCYC: RXN-15830

1446. RXN-18580-Cytochromes-C552-Ox/CPD-9956//Cytochromes-C552-Red/UBIQUINONE-8/PROTON.71., EC 1.10.2.2
   2 an oxidized cytochrome c552 [CCO-OUT] + ubiquinol-8 [CCO-OUT-CCO-IN] → 2 a reduced cytochrome c552 [CCO-OUT] + ubiquinone-8 [CCO-OUT-CCO-IN] + 2 H+ [CCO-OUT]
   Genes: PP_1317
   Note: BIOCYC: RXN-18580

1447. CYTOCHROME-C-OXIDASE-RXN-Cytochromes-C552-Red/OXYGEN-MOLECULE/PROTON//Cytochromes-C552-Ox/PROTON/WATER.78., EC 1.9.3.1
   4 a reduced cytochrome c552 [CCO-OUT] + oxygen [CCO-IN] + 8 H+ [CCO-IN] → 4 an oxidized cytochrome c552 [CCO-OUT] + 2 H2O [CCO-IN] + 4 H+ [CCO-OUT]
   Note: BIOCYC: CYTOCHROME-C-OXIDASE-RXN

1448. RXN-15816-Cytochromes-C552-Ox/CPD-9956//Cytochromes-C552-Red/UBIQUINONE-8/PROTON.71., EC 1.10.2.2
   2 an oxidized cytochrome c552 [CCO-OUT] + ubiquinol-8 [T] → 2 a reduced cytochrome c552 [CCO-OUT] + ubiquinone-8 [T] + 2 H+ [CCO-IN]
   Genes: PP_1317
   Note: BIOCYC: RXN-15816

1449. 1.10.2.2-RXN-Cytochromes-C552-Ox/CPD-9956//Cytochromes-C552-Red/UBIQUINONE-8/PROTON.71.
   2 an oxidized cytochrome c552 [CCO-OUT] + ubiquinol-8 [CCO-OUT-CCO-IN] → 2 a reduced cytochrome c552 [CCO-OUT] + ubiquinone-8 [CCO-OUT-CCO-IN] + 2 H+ [CCO-OUT]
   Genes: (PP_1319) or (PP_1317)
   Note: BIOCYC: 1.10.2.2-RXN

1450. 2.7.11.13-RXN, EC 2.7.11.12, 2.7.11.17, 2.7.11.21, 2.7.11.22
   a [protein] Ser/Thr + ATP ⇌ a [protein] (L-serine/L-threonine) phosphate + ADP + H+  (CCO-CYTOSOL)
   Genes: (PP_2091) or (PP_0359) or (PP_0397)
   Note: BIOCYC: PROTEIN-KINASE-RXN

1451. 3.1.3.16-RXN
   a [protein] (L-serine/L-threonine) phosphate + H2O → a [protein] Ser/Thr + phosphate  (CCO-CYTOSOL)
   Genes: (PP_4339) or (PP_3020)
   Note: BIOCYC: 3.1.3.16-RXN

1452. RXN-17355
   a [PTS enzyme I]-Npi-phospho-L-histidine + an [HPr]-L-histidine → a [PTS enzyme I]-L-histidine + an [HPr protein]-Npi-phospho-L-histidine  (CCO-CYTOSOL)
   Genes: (PP_0793) or (PP_5145)
   Note: BIOCYC: RXN-17355

1453. RXN-17354
   a [PTS enzyme I]-L-histidine + phosphoenolpyruvate → a [PTS enzyme I]-Npi-phospho-L-histidine + pyruvate  (CCO-CYTOSOL)
   Genes: (PP_0793) or (PP_5145)
   Note: BIOCYC: RXN-17354

1454. RXN0-747, EC 1.17.4.1
   an oxidized NrdH glutaredoxin-like protein + dADP + H2O ⇌ a reduced NrdH glutaredoxin-like protein + ADP  (CCO-CYTOSOL)
   Genes: (PP_1177) or (PP_1179)
   Note: BIOCYC: RXN0-747

1455. RXN0-722, EC 1.17.4.1
   a reduced NrdH glutaredoxin-like protein + UDP → an oxidized NrdH glutaredoxin-like protein + dUDP + H2O  (CCO-CYTOSOL)
   Genes: (PP_1177) or (PP_1179)
   Note: BIOCYC: RXN0-722

1456. RXN0-748, EC 1.17.4.1
   an oxidized NrdH glutaredoxin-like protein + dGDP + H2O ⇌ a reduced NrdH glutaredoxin-like protein + GDP  (CCO-CYTOSOL)
   Genes: (PP_1177) or (PP_1179)
   Note: BIOCYC: RXN0-748

1457. RIBONUCLEOSIDE-DIP-REDUCTII-RXN, EC 1.17.4.1
   an oxidized NrdH glutaredoxin-like protein + dCDP + H2O ⇌ a reduced NrdH glutaredoxin-like protein + CDP  (CCO-CYTOSOL)
   Genes: (PP_1177) or (PP_1179)
   Note: BIOCYC: RIBONUCLEOSIDE-DIP-REDUCTII-RXN